Purine catabolism in Escherichia coli 2730350
Subsystem of AGORA2 Escherichia coli 2730350, a genome-scale metabolic model of Escherichia coli 2730350, version 2.01. It holds 17 reactions and 25 genes.

reaction | equation | compartment | EC | gene rule | PMID
5aizc decarboxylase | 5-amino-1-(5-phospho-D-ribosyl)imidazole-4-carboxylate + H+ -> 5-amino-1-(5-phospho-D-ribosyl)imidazole + CO2 | cytosol | 4.1.1.21 | (EC2730350_RS02450 and EC2730350_RS02455) or EC2730350_RS02450 or EC2730350_RS02455 | -
5-Hydroxyisourate amidohydrolase | 5-Hydroxyisourate + H2O <-> 5-Hydroxy-2-oxo-4-ureido-2,5-dihydro-1H-imidazole-5-carboxylate + H+ | cytosol | - | WP_000126556.1 or EC2730350_RS05660 | -
Adenosine Deaminase | Adenosine + H2O + H+ -> Inosine + Ammonium | cytosol | 3.5.4.4 | EC2730350_RS08165 or WP_000567478.1 | -
Purine-Nucleoside Phosphorylase (Inosine) | Inosine + phosphate <-> Hypoxanthine + alpha-D-Ribose 1-phosphate | cytosol | 2.4.2.1, 2.4.2.15 | EC2730350_RS23040 or EC2730350_RS12205 or (WP_000224877.1 or WP_000084573.1) | -
Purine-Nucleoside Phosphorylase (Deoxyinosine) | Deoxyinosine + phosphate <-> 2-Deoxy-D-ribose 1-phosphate + Hypoxanthine | cytosol | 2.4.2.1, 2.4.2.4 | EC2730350_RS23040 or EC2730350_RS12205 or (WP_000084573.1 or WP_000224877.1) | -
Purine-Nucleoside Phosphorylase (Deoxyadenosine) | 2-deoxyadenosine + phosphate <-> 2-Deoxy-D-ribose 1-phosphate + Adenine | cytosol | 2.4.2.1 | EC2730350_RS23040 or EC2730350_RS12205 or (WP_000084573.1 or WP_000224877.1) | -
Purine-Nucleoside Phosphorylase (Deoxyguanosine) | Deoxyguanosine + phosphate <-> 2-Deoxy-D-ribose 1-phosphate + Guanine | cytosol | 2.4.2.1, 2.4.2.4 | EC2730350_RS23040 or EC2730350_RS12205 or (WP_000224877.1 or WP_000084573.1) | -
Guanine Deaminase | Guanine + H2O + H+ -> Ammonium + Xanthine | cytosol | 3.5.4.3 | (EC2730350_RS14650 or WP_001299798.1) or (EC2730350_RS08165 or WP_000567478.1) | -
Xanthine phosphoribosyltransferase, reversible | Diphosphate + Xanthosine 5-phosphate <-> 5-Phospho-alpha-D-ribose 1-diphosphate + Xanthine | cytosol | 2.4.2.22, 2.4.2.8 | EC2730350_RS00560 or EC2730350_RS01135 or WP_001291992.1 | -
Xanthine:NAD+ Oxidoreductase | H2O + NAD+ + Xanthine -> H+ + NADH + Urate | cytosol | 1.17.1.4 | EC2730350_RS01195 or (EC2730350_RS14575 and EC2730350_RS14570 and EC2730350_RS14565) | -
Purine-Nucleoside Phosphorylase (Guanosine) | Guanosine + phosphate <-> Guanine + alpha-D-Ribose 1-phosphate | cytosol | 2.4.2.1, 2.4.2.15 | EC2730350_RS23040 or EC2730350_RS12205 or (WP_000084573.1 or WP_000224877.1) | -
Purine nucleoside:orthophosphate ribosyltransferase | Nebularine + phosphate <-> Purine + alpha-D-Ribose 1-phosphate | cytosol | - | WP_000224877.1 or WP_000084573.1 | -
adenosine hydrolase | Adenosine + H2O -> Adenine + D-ribose | cytosol | 3.2.2.8 | EC2730350_RS00075 or EC2730350_RS11020 | -
allantoinase | Allantoin + H2O -> allantoate + H+ | cytosol | 3.5.2.5 | EC2730350_RS02385 | -
5-Nucleotidase (IMP) | H2O + IMP -> Inosine + phosphate | cytosol | 3.1.3.5, 3.1.3.99 | EC2730350_RS02260 | -
ureidoglycolate dehydrogenase | NAD+ + (-)-Ureidoglycolate -> H+ + NADH + Oxalureate | cytosol | 1.1.1.154 | (WP_000700769.1 or EC2730350_RS02425) or (WP_000700769.1 or EC2730350_RS02425) | -
(S)-urdglyc[c]:nad[c]P+ oxidoreductase | NADP+ + (-)-Ureidoglycolate <-> H+ + NADPH + Oxalureate | cytosol | 1.1.1.154 | (EC2730350_RS02425 or WP_000700769.1) or (WP_000700769.1 or EC2730350_RS02425) | -